One subsystem of Pseudomonas_E_iridis_S13_bc10_testmultiplegenomes (TheMEMOLab/SalmonMicrobialGenomeAtlas_SMGA), a genome-scale metabolic model of an organism or community that the file does not name: 38 reactions and 49 genes.

- 5-Deoxyadenosine + H2O -> 5-deoxyribose + Adenine in the cytosol. 5-deoxyadenosine nuclosidase, no gene assigned.
- trans-Aconitate + S-Adenosyl-L-methionine -> E-3-carboxy-2-pentenedioate 6-methyl ester + S-Adenosyl-L-homocysteine in the cytosol. Trans-aconitate methyltransferase (EC 2.1.1.144), encoded by Pseudomonas_E_iridis_S13_bc10__testmultiplegenomes.RAST.CDS.3156 or Pseudomonas_E_iridis_S13_bc10__testmultiplegenomes.RAST.CDS.3122.
- N(2)-acetyl-L-ornithine + 2-Oxoglutarate <-> 2-acetamido-5-oxopentanoate + L-glutamate in the cytosol. acetylornithine transaminase (EC 2.6.1.11), encoded by Pseudomonas_E_iridis_S13_bc10__testmultiplegenomes.RAST.CDS.5642 or Pseudomonas_E_iridis_S13_bc10__testmultiplegenomes.RAST.CDS.5071 or Pseudomonas_E_iridis_S13_bc10__testmultiplegenomes.RAST.CDS.4543.
- ATP + L-glutamate -> ADP + L-Glutamate 5-phosphate in the cytosol. glutamate 5-kinase (EC 2.7.2.11), encoded by Pseudomonas_E_iridis_S13_bc10__testmultiplegenomes.RAST.CDS.5420.
- L-Glutamate 5-phosphate + H+ + NADPH <-> L-Glutamate 5-semialdehyde + NADP+ + phosphate in the cytosol. Glutamate-5-semialdehyde dehydrogenase, reversible, encoded by Pseudomonas_E_iridis_S13_bc10__testmultiplegenomes.RAST.CDS.5288 or Pseudomonas_E_iridis_S13_bc10__testmultiplegenomes.RAST.CDS.1015.
- N(2)-acetyl-L-ornithine + L-glutamate <-> N-acetyl-L-glutamate(2-) + Ornithine in the cytosol. ornithine transacetylase (EC 2.3.1.35), encoded by Pseudomonas_E_iridis_S13_bc10__testmultiplegenomes.RAST.CDS.60.
- N-acetyl-L-glutamate(2-) + ATP -> N-acetyl-L-gamma-glutamyl phosphate(3-) + ADP in the cytosol. acetylglutamate kinase (EC 2.7.2.8), encoded by Pseudomonas_E_iridis_S13_bc10__testmultiplegenomes.RAST.CDS.4696.
- Ornithine -> Ammonium + L-proline in the cytosol. ornithine cyclodeaminase (EC 4.3.1.12), encoded by Pseudomonas_E_iridis_S13_bc10__testmultiplegenomes.RAST.CDS.3477.
- NADP+ + L-proline <-> 1-Pyrroline-5-carboxylate + 2 H+ + NADPH in the cytosol. L-ProlineNADP+ 5-oxidoreductase, encoded by Pseudomonas_E_iridis_S13_bc10__testmultiplegenomes.RAST.CDS.4917 or Pseudomonas_E_iridis_S13_bc10__testmultiplegenomes.RAST.CDS.1675.
- NAD+ + L-proline -> 1-Pyrroline-5-carboxylate + 2 H+ + NADH in the cytosol. L-ProlineNAD+ 5-Oxidoreductase (EC 1.5.1.2, 1.5.99.8), encoded by Pseudomonas_E_iridis_S13_bc10__testmultiplegenomes.RAST.CDS.1675 or Pseudomonas_E_iridis_S13_bc10__testmultiplegenomes.RAST.CDS.4917.
- FAD + L-proline -> 1-Pyrroline-5-carboxylate + FADH2 + H+ in the cytosol. Proline Dehydrogenase (EC 1.5.-.-, 1.5.99.8), encoded by Pseudomonas_E_iridis_S13_bc10__testmultiplegenomes.RAST.CDS.4021.
- S-Adenosyl-L-methionine + H+ -> S-Adenosylmethioninamine + CO2 in the cytosol. Adenosylmethionine Decarboxylase (EC 4.1.1.50), encoded by Pseudomonas_E_iridis_S13_bc10__testmultiplegenomes.RAST.CDS.5148.
- Allophanate + H2O + 3 H+ -> 2 CO2 + 2 Ammonium in the cytosol. allophanate hydrolase (EC 3.5.1.54), encoded by Pseudomonas_E_iridis_S13_bc10__testmultiplegenomes.RAST.CDS.3046 and Pseudomonas_E_iridis_S13_bc10__testmultiplegenomes.RAST.CDS.3045.
- 4-Guanidinobutanamide + H2O -> 4-Guanidinobutanoate + Ammonium in the cytosol. amidase (EC 3.5.1.4), encoded by Pseudomonas_E_iridis_S13_bc10__testmultiplegenomes.RAST.CDS.5080 or Pseudomonas_E_iridis_S13_bc10__testmultiplegenomes.RAST.CDS.5696.
- 4-Guanidinobutanoate + H2O <-> 4-Aminobutanoate + Urea in the cytosol. 4-Guanidinobutanoate amidinohydrolase, encoded by Pseudomonas_E_iridis_S13_bc10__testmultiplegenomes.RAST.CDS.3002.
- H2O + 2 H+ + Urea -> CO2 + 2 Ammonium in the cytosol. urease (EC 3.5.1.5), encoded by (Pseudomonas_E_iridis_S13_bc10__testmultiplegenomes.RAST.CDS.3886 and Pseudomonas_E_iridis_S13_bc10__testmultiplegenomes.RAST.CDS.3885 and Pseudomonas_E_iridis_S13_bc10__testmultiplegenomes.RAST.CDS.3864 and Pseudomonas_E_iridis_S13_bc10__testmultiplegenomes.RAST.CDS.3887) or (Pseudomonas_E_iridis_S13_bc10__testmultiplegenomes.RAST.CDS.3865 and Pseudomonas_E_iridis_S13_bc10__testmultiplegenomes.RAST.CDS.3868 and Pseudomonas_E_iridis_S13_bc10__testmultiplegenomes.RAST.CDS.3869).
- H2O + 2-Phenylacetamide -> Ammonium + phenylacetate in the cytosol. amidase (EC 3.5.1.11, 3.5.1.4), encoded by Pseudomonas_E_iridis_S13_bc10__testmultiplegenomes.RAST.CDS.5696 or Pseudomonas_E_iridis_S13_bc10__testmultiplegenomes.RAST.CDS.5080.
- Acetamide + H2O -> Acetate + Ammonium in the cytosol. amidase (EC 3.5.1.4), encoded by Pseudomonas_E_iridis_S13_bc10__testmultiplegenomes.RAST.CDS.5696 or Pseudomonas_E_iridis_S13_bc10__testmultiplegenomes.RAST.CDS.5080.
- Acrylamide + H2O -> acrylate + Ammonium in the cytosol. amidase (EC 3.5.1.4), encoded by Pseudomonas_E_iridis_S13_bc10__testmultiplegenomes.RAST.CDS.5696 or Pseudomonas_E_iridis_S13_bc10__testmultiplegenomes.RAST.CDS.5080.
- L-arginine + H2O -> L-citrulline + Ammonium in the cytosol. Arginine deiminase, encoded by Pseudomonas_E_iridis_S13_bc10__testmultiplegenomes.RAST.CDS.103.
- L-arginine + H+ -> agmatinium(2+) + CO2 in the cytosol. arginine decarboxylase (EC 4.1.1.19), encoded by Pseudomonas_E_iridis_S13_bc10__testmultiplegenomes.RAST.CDS.3820.
- agmatinium(2+) + H2O -> N-Carbamoylputrescine + Ammonium in the cytosol. Agmantine deiminase, encoded by Pseudomonas_E_iridis_S13_bc10__testmultiplegenomes.RAST.CDS.4189 or Pseudomonas_E_iridis_S13_bc10__testmultiplegenomes.RAST.CDS.4190.
- H2O + 2 H+ + N-Carbamoylputrescine -> CO2 + Ammonium + Putrescine in the cytosol. N-Carbamoylputrescine amidase, encoded by Pseudomonas_E_iridis_S13_bc10__testmultiplegenomes.RAST.CDS.4191 or Pseudomonas_E_iridis_S13_bc10__testmultiplegenomes.RAST.CDS.5583.
- Putrescine + Spermidine <-> trimethylenediaminium + Homospermidine in the cytosol. Spermidine:putrescine 4-aminobutyltransferase, encoded by Pseudomonas_E_iridis_S13_bc10__testmultiplegenomes.RAST.CDS.299.
- 2 Putrescine <-> Homospermidine + Ammonium in the cytosol. Putrescine:putrescine 4-aminobutyltransferase (ammonia-forming), encoded by Pseudomonas_E_iridis_S13_bc10__testmultiplegenomes.RAST.CDS.299.
- L-arginine + Succinyl-CoA -> CoA + H+ + N2-Succinyl-L-arginine in the cytosol. Arginine succinyltransferase (EC 2.3.1.109), encoded by (Pseudomonas_E_iridis_S13_bc10__testmultiplegenomes.RAST.CDS.2191 or Pseudomonas_E_iridis_S13_bc10__testmultiplegenomes.RAST.CDS.201) or (Pseudomonas_E_iridis_S13_bc10__testmultiplegenomes.RAST.CDS.2192 or Pseudomonas_E_iridis_S13_bc10__testmultiplegenomes.RAST.CDS.202).
- 2 H2O + 2 H+ + N2-Succinyl-L-arginine -> CO2 + 2 Ammonium + N2-Succinyl-L-ornithine in the cytosol. Succinylarginine dihydrolase (EC 3.5.3.23), encoded by Pseudomonas_E_iridis_S13_bc10__testmultiplegenomes.RAST.CDS.204.
- 2-Oxoglutarate + N2-Succinyl-L-ornithine -> L-glutamate + N2-Succinyl-L-glutamate 5-semialdehyde in the cytosol. Succinylornithine transaminase (EC 2.6.1.81), encoded by Pseudomonas_E_iridis_S13_bc10__testmultiplegenomes.RAST.CDS.200.
- H2O + NAD+ + N2-Succinyl-L-glutamate 5-semialdehyde -> 2 H+ + NADH + N2-Succinyl-L-glutamate in the cytosol. Succinylglutamic semialdehyde dehydrogenase (EC 1.2.1.71), encoded by Pseudomonas_E_iridis_S13_bc10__testmultiplegenomes.RAST.CDS.203.
- H2O + N2-Succinyl-L-glutamate -> L-glutamate + Succinate in the cytosol. Succinylglutamate desuccinylase (EC 3.5.1.96), encoded by Pseudomonas_E_iridis_S13_bc10__testmultiplegenomes.RAST.CDS.206.
- ATP + CO2 + Ammonium <-> ADP + Carbamoyl phosphate + 2 H+ in the cytosol. Carbamate kinase (EC 2.7.2.2), encoded by Pseudomonas_E_iridis_S13_bc10__testmultiplegenomes.RAST.CDS.101.
- creatinine + H2O + H+ <-> N-Methylhydantoin + Ammonium in the cytosol. Creatinine iminohydrolase, encoded by Pseudomonas_E_iridis_S13_bc10__testmultiplegenomes.RAST.CDS.712.
- 4-hydroxy-2-oxoglutarate(2-) <-> glyoxylate + Pyruvate in the cytosol. 2-dehydro-3-deoxy-phosphogluconate aldolase (EC 4.1.3.16, 4.1.3.42), encoded by Pseudomonas_E_iridis_S13_bc10__testmultiplegenomes.RAST.CDS.131 and Pseudomonas_E_iridis_S13_bc10__testmultiplegenomes.RAST.CDS.131.
- gamma-glutamyl-gamma-butyraldehyde + H2O + NADP+ <-> gamma-glutamyl-gamma aminobutyric acid + 2 H+ + NADPH in the cytosol. gamma-glutamyl-gamma aminobutyric acid dehydrogenase (EC 1.2.1.-), encoded by Pseudomonas_E_iridis_S13_bc10__testmultiplegenomes.RAST.CDS.2080.
- gamma-glutamyl-gamma aminobutyric acid + H2O -> 4-Aminobutanoate + L-glutamate in the cytosol. gamma-glutamyl-gamma-aminobutyric acid hydrolase (EC 3.5.1.94), encoded by Pseudomonas_E_iridis_S13_bc10__testmultiplegenomes.RAST.CDS.2082.
- gamma-glutamyl-gamma-butyraldehyde + H2O + NAD+ <-> gamma-glutamyl-gamma aminobutyric acid + 2 H+ + NADH in the cytosol. Gamma-glutamyl-gamma aminobutyric acid dehydrogenase, NAD, encoded by Pseudomonas_E_iridis_S13_bc10__testmultiplegenomes.RAST.CDS.2080.
- 5-Methylthio-5-deoxy-D-ribose 1-phosphate <-> 5-Methylthio-5-deoxy-D-ribulose 1-phosphate in the cytosol. 5-Methylthioribose-1-Phosphate Isomerase (EC 5.3.1.23), encoded by Pseudomonas_E_iridis_S13_bc10__testmultiplegenomes.RAST.CDS.414.
- 5-Methylthio-5-deoxy-D-ribulose 1-phosphate -> 2,3-diketo-5-methylthio-1-phosphopentane + H2O in the cytosol. 5-Methylthio-5-Deoxy-D-Ribulose 1-Phosphate Dehydratase (EC 4.2.1.109), encoded by Pseudomonas_E_iridis_S13_bc10__testmultiplegenomes.RAST.CDS.2713.

Subsystem: Arginine and proline metabolism